soybeangeorge (diCenzo-Lab/011_2023_Soybean_FBA): flavin biosynthesis II (archaea)
Organism: an organism or community that the file does not name
5 reactions and 13 genes.
The model file names no subsystems; reactions are grouped by the subsystem or pathway that their identifiers have in BiGG, VMH, KEGG or MetaCyc, so a group may be only a fragment of its pathway.

1. 3,4-Dihydroxy-2-butanone 4-phosphate synthase
   D-ribulose 5-phosphate -> H+ + FORMATE c + 1-deoxy-L-glycero-tetrulose 4-phosphate  (cytosol)
   Genes: GN7V-48339 or GN7V-48704 or GN7V-59525 or GN7V-44009 or GN7V-46614 or GN7V-64257 or GN7V-63317

2. 6,7-Dimethyl-8-(1-D-ribityl)lumazine:6,7-dimethyl-8-(1-D-ribityl)
   1-deoxy-L-glycero-tetrulose 4-phosphate + 5-amino-6-(D-ribitylamino)uracil -> H+ + 2 H2O + phosphate + 6,7-dimethyl-8-(1-D-ribityl)lumazine  (cytosol)
   Genes: GN7V-53471

3. 6,7-Dimethyl-8-(1-D-ribityl)lumazine:6,7-dimethyl-8-(1-D-ribityl)
   H+ + 2 6,7-dimethyl-8-(1-D-ribityl)lumazine -> 5-amino-6-(D-ribitylamino)uracil + riboflavin  (cytosol)
   Genes: GN7V-47520

4. ATP:FMN adenylyltransferase
   H+ + ATP + FMN -> diphosphate + FAD  (cytosol)
   Genes: GN7V-49475 or GN7V-59117 or GN7V-61020 or GN7V-62896

5. 5-amino-6-(5-phosphoribitylamino)uracil phosphatase
   H2O + 5-amino-6-(5-phospho-D-ribitylamino)uracil -> phosphate + 5-amino-6-(D-ribitylamino)uracil  (cytosol)

Genes: GN7V-48339, GN7V-48704, GN7V-59525, GN7V-44009, GN7V-46614, GN7V-64257, GN7V-63317, GN7V-49475, GN7V-59117, GN7V-61020, GN7V-62896, GN7V-53471, GN7V-47520